Glycine, serine, alanine, and threonine metabolism in Faecalibacterium cf ERR1022328
Subsystem of AGORA2 Faecalibacterium cf ERR1022328, a genome-scale metabolic model of Faecalibacterium cf ERR1022328, version 2.01. It holds 13 reactions and 12 genes.

reaction | equation | compartment | EC | gene rule | PMID
ASPKi: aspartate kinase, irreversible | L-aspartate + ATP => 4-Phospho-L-aspartate + ADP | cytosol | - | ERR1022328.contigs.RAST.CDS.1559 | -
ASAD: aspartate-semialdehyde dehydrogenase | L-Aspartate 4-semialdehyde + NADP+ + phosphate <=> 4-Phospho-L-aspartate + H+ + NADPH | cytosol | 1.2.1.11 | ERR1022328.contigs.RAST.CDS.2337 | -
GHMT2r: Glycine Hydroxymethyltransferase, Reversible | L-serine + 5,6,7,8-Tetrahydrofolate <=> Glycine + H2O + 5,10-Methylenetetrahydrofolate | cytosol | 2.1.2.1 | ERR1022328.contigs.RAST.CDS.2302 | -
GLYD: glycerate dehydrogenase | H+ + 3-hydroxypyruvate + NADH <=> D-glycerate + NAD+ | cytosol | 1.1.1.29 | ERR1022328.contigs.RAST.CDS.2389 | -
GLYDy: Glycerate dehydrogenase (NADP) | H+ + 3-hydroxypyruvate + NADPH <=> D-glycerate + NADP+ | cytosol | 1.1.1.79, 1.1.1.81 | ERR1022328.contigs.RAST.CDS.2389 | -
HSDx: homoserine dehydrogenase (NADH) | L-homoserine + NAD+ <=> L-Aspartate 4-semialdehyde + H+ + NADH | cytosol | 1.1.1.3 | ERR1022328.contigs.RAST.CDS.1561 | -
HSDy: homoserine dehydrogenase (NADPH) | L-homoserine + NADP+ <=> L-Aspartate 4-semialdehyde + H+ + NADPH | cytosol | 1.1.1.3 | ERR1022328.contigs.RAST.CDS.1561 | -
HSK: homoserine kinase | ATP + L-homoserine => ADP + H+ + O-phosphonato-L-homoserine(2-) | cytosol | 2.7.1.39 | ERR1022328.contigs.RAST.CDS.1560 | -
THRS: Threonine Synthase | H2O + O-phosphonato-L-homoserine(2-) => phosphate + L-threonine | cytosol | 4.2.3.1 | ERR1022328.contigs.RAST.CDS.2269 | -
THRAi: Threonine aldolase | L-threonine => Acetaldehyde + Glycine | cytosol | - | ERR1022328.contigs.RAST.CDS.329 | -
THRD_L: L-Threonine Deaminase | L-threonine => 2-Oxobutanoate + Ammonium | cytosol | 4.3.1.19 | ERR1022328.contigs.RAST.CDS.697 | -
PGCDr: 3-Phospho-D-glycerateNAD+ 2-oxidoreductase | 3-Phospho-D-glycerate + NAD+ <=> 3-phosphonatooxypyruvate(3-) + H+ + NADH | cytosol | 1.1.1.95 | ERR1022328.contigs.RAST.CDS.871 or ERR1022328.contigs.RAST.CDS.2742 | -
PSERT: Phosphoserine Transaminase | 3-phosphonatooxypyruvate(3-) + L-glutamate => 2-Oxoglutarate + O-Phospho-L-serine | cytosol | 2.6.1.52 | ERR1022328.contigs.RAST.CDS.870 | -

Genes: ERR1022328.contigs.RAST.CDS.2337, ERR1022328.contigs.RAST.CDS.1559, ERR1022328.contigs.RAST.CDS.2302, ERR1022328.contigs.RAST.CDS.2389, ERR1022328.contigs.RAST.CDS.1561, ERR1022328.contigs.RAST.CDS.1560, ERR1022328.contigs.RAST.CDS.871, ERR1022328.contigs.RAST.CDS.2742, ERR1022328.contigs.RAST.CDS.870, ERR1022328.contigs.RAST.CDS.329, ERR1022328.contigs.RAST.CDS.697, ERR1022328.contigs.RAST.CDS.2269